Path2Models BMID000000140485: Tyrosine metabolism
Organism: Atopobium parvulum (strain ATCC 33793 / DSM 20469 / JCM 10300 / VPI 0546)
6 reactions and 5 genes.
The model assigns no subsystems; reactions are grouped by the KEGG pathway of their KEGG reaction, so a group may be only a fragment of its pathway. Arrows are two-way because the pipeline did not curate directions.

1. L-tyrosine:2-oxoglutarate aminotransferase, EC 2.6.1.1, 2.6.1.5, 2.6.1.57, 2.6.1.9
   2-oxoglutarate + L-tyrosine zwitterion <=> 3-(4-hydroxyphenyl)pyruvate + L-glutamate  (intracellular)
   Genes: APAR_RS00565

2. L-Tyrosine:oxygen oxidoreductase (deaminating), EC 1.4.3.2
   H(+) + H2O + dioxygen + L-tyrosine zwitterion <=> H(+) + NH4(+) + 3-(4-hydroxyphenyl)pyruvate + hydrogen peroxide  (intracellular)
   Genes: APAR_RS00565

3. L-tyrosine:pyruvate aminotransferase, EC 2.6.1.58
   pyruvate + L-tyrosine zwitterion <=> 3-(4-hydroxyphenyl)pyruvate + L-alanine zwitterion  (intracellular)
   Genes: APAR_RS00565

4. R03943, EC 2.1.1.-
   H(+) + S-adenosyl-L-homocysteine + Hordenine <=> S-adenosyl-L-methionine + N-methyltyraminium  (intracellular)
   Genes: rlmD or APAR_RS04330

5. 3,4-dihydroxyphenylethyleneglycol:NAD+ oxidoreductase, EC 1.1.1.1
   3,4-dihydroxyphenylethyleneglycol + NAD(+) <=> H(+) + NADH(2-) + 3,4-dihydroxymandelaldehyde  (intracellular)
   Genes: adhE or MetaCyc_GH57_651_MONOMER

6. 4-Hydroxyphenylethanol:NAD+ oxidoreductase, EC 1.1.1.1, 1.1.1.90
   H(+) + NADH(2-) + (4-hydroxyphenyl)acetaldehyde <=> 2-(4-hydroxyphenyl)ethanol + NAD(+)  (intracellular)
   Genes: MetaCyc_GH57_651_MONOMER